A KEGG organism pathway
Organism: Agrococcus sp. SGAir0287 (Prokaryotes > Bacteria > Actinomycetota > Agrococcus)
Projected from a reference pathway through KEGG orthologs, so not all of it need apply to this organism.

[Reaction sequence 1 (genes listed for only part of it)]
(1) Palmitoyl-CoA => trans-Hexadec-2-enoyl-CoA. Palmitoyl-CoA + FAD <=> trans-Hexadec-2-enoyl-CoA + FADH2 (R01279, EC 1.3.3.6). Catalysed by acyl-CoA oxidase: C1N71_12605.
(2) trans-Hexadec-2-enoyl-CoA <=> (S)-3-Hydroxyhexadecanoyl-CoA. (S)-3-Hydroxyhexadecanoyl-CoA <=> trans-Hexadec-2-enoyl-CoA + H2O (R04738, EC 4.2.1.17). Catalysed by enoyl-CoA hydratase: C1N71_02260.
(3) (S)-3-Hydroxyhexadecanoyl-CoA <=> 3-Oxopalmitoyl-CoA. Reaction R04737. No gene is listed for this step.
(4) 3-Oxopalmitoyl-CoA <=> Tetradecanoyl-CoA + Acetyl-CoA. Tetradecanoyl-CoA + Acetyl-CoA <=> CoA + 3-Oxopalmitoyl-CoA (R03991, EC 2.3.1.16). Catalysed by acetyl-CoA acyltransferase: C1N71_07865, C1N71_10775.
(5) Tetradecanoyl-CoA => trans-Tetradec-2-enoyl-CoA. Tetradecanoyl-CoA + FAD <=> trans-Tetradec-2-enoyl-CoA + FADH2 (R03990, EC 1.3.3.6). Catalysed by acyl-CoA oxidase: C1N71_12605.
(6) trans-Tetradec-2-enoyl-CoA <=> (S)-3-Hydroxytetradecanoyl-CoA. (S)-3-Hydroxytetradecanoyl-CoA <=> trans-Tetradec-2-enoyl-CoA + H2O (R04740, EC 4.2.1.17). Catalysed by enoyl-CoA hydratase: C1N71_02260.
(7) (S)-3-Hydroxytetradecanoyl-CoA <=> 3-Oxotetradecanoyl-CoA. Reaction R04739. No gene is listed for this step.
(8) 3-Oxotetradecanoyl-CoA <=> Lauroyl-CoA + Acetyl-CoA. Lauroyl-CoA + Acetyl-CoA <=> CoA + 3-Oxotetradecanoyl-CoA (R03858, EC 2.3.1.16). Catalysed by acetyl-CoA acyltransferase: C1N71_07865, C1N71_10775.
(9) Lauroyl-CoA => 2-trans-Dodecenoyl-CoA. Lauroyl-CoA + FAD <=> 2-trans-Dodecenoyl-CoA + FADH2 (R03857, EC 1.3.3.6). Catalysed by acyl-CoA oxidase: C1N71_12605.
(10) 2-trans-Dodecenoyl-CoA <=> (S)-3-Hydroxydodecanoyl-CoA. (S)-3-Hydroxydodecanoyl-CoA <=> 2-trans-Dodecenoyl-CoA + H2O (R04170, EC 4.2.1.17). Catalysed by enoyl-CoA hydratase: C1N71_02260.
(11) (S)-3-Hydroxydodecanoyl-CoA <=> 3-Oxododecanoyl-CoA. Reaction R04741. No gene is listed for this step.
(12) 3-Oxododecanoyl-CoA <=> Decanoyl-CoA + Acetyl-CoA. Decanoyl-CoA + Acetyl-CoA <=> CoA + 3-Oxododecanoyl-CoA (R04742, EC 2.3.1.16). Catalysed by acetyl-CoA acyltransferase: C1N71_07865, C1N71_10775.
(13) Decanoyl-CoA => trans-Dec-2-enoyl-CoA. Decanoyl-CoA + FAD <=> trans-Dec-2-enoyl-CoA + FADH2 (R04754, EC 1.3.3.6). Catalysed by acyl-CoA oxidase: C1N71_12605.
(14) trans-Dec-2-enoyl-CoA <=> (S)-Hydroxydecanoyl-CoA. (S)-Hydroxydecanoyl-CoA <=> trans-Dec-2-enoyl-CoA + H2O (R04744, EC 4.2.1.17). Catalysed by enoyl-CoA hydratase: C1N71_02260.
(15) (S)-Hydroxydecanoyl-CoA <=> 3-Oxodecanoyl-CoA. Reaction R04743. No gene is listed for this step.
(16) 3-Oxodecanoyl-CoA <=> Octanoyl-CoA + Acetyl-CoA. Octanoyl-CoA + Acetyl-CoA <=> CoA + 3-Oxodecanoyl-CoA (R03778, EC 2.3.1.16). Catalysed by acetyl-CoA acyltransferase: C1N71_07865, C1N71_10775.
(17) Octanoyl-CoA => trans-Oct-2-enoyl-CoA. Octanoyl-CoA + FAD <=> trans-Oct-2-enoyl-CoA + FADH2 (R03777, EC 1.3.3.6). Catalysed by acyl-CoA oxidase: C1N71_12605.
(18) trans-Oct-2-enoyl-CoA <=> (S)-3-Hydroxyoctanoyl-CoA. (S)-3-Hydroxyoctanoyl-CoA <=> trans-Oct-2-enoyl-CoA + H2O (R04746, EC 4.2.1.17). Catalysed by enoyl-CoA hydratase: C1N71_02260.
(19) (S)-3-Hydroxyoctanoyl-CoA <=> 3-Oxooctanoyl-CoA. Reaction R04745. No gene is listed for this step.
(20) 3-Oxooctanoyl-CoA <=> Hexanoyl-CoA + Acetyl-CoA. Hexanoyl-CoA + Acetyl-CoA <=> CoA + 3-Oxooctanoyl-CoA (R04747, EC 2.3.1.16). Catalysed by acetyl-CoA acyltransferase: C1N71_07865, C1N71_10775.
(21) Hexanoyl-CoA => trans-Hex-2-enoyl-CoA. Hexanoyl-CoA + FAD <=> trans-Hex-2-enoyl-CoA + FADH2 (R04751, EC 1.3.3.6). Catalysed by acyl-CoA oxidase: C1N71_12605.
(22) trans-Hex-2-enoyl-CoA <=> (S)-Hydroxyhexanoyl-CoA. (S)-Hydroxyhexanoyl-CoA <=> trans-Hex-2-enoyl-CoA + H2O (R04749, EC 4.2.1.17). Catalysed by enoyl-CoA hydratase: C1N71_02260.
(23) (S)-Hydroxyhexanoyl-CoA <=> 3-Oxohexanoyl-CoA. Reaction R04748. No gene is listed for this step.
(24) 3-Oxohexanoyl-CoA <=> Butanoyl-CoA + Acetyl-CoA. Acetyl-CoA + Butanoyl-CoA <=> CoA + 3-Oxohexanoyl-CoA (R01177, EC 2.3.1.16, 2.3.1.9). Catalysed by acetyl-CoA C-acetyltransferase: C1N71_08885; acetyl-CoA acyltransferase: C1N71_07865, C1N71_10775.
(25) Butanoyl-CoA <=> Crotonoyl-CoA. Butanoyl-CoA + FAD <=> FADH2 + Crotonoyl-CoA (R01175, EC 1.3.3.6). Catalysed by acyl-CoA oxidase: C1N71_12605.
(26) Crotonoyl-CoA <=> (S)-3-Hydroxybutanoyl-CoA. (S)-3-Hydroxybutanoyl-CoA <=> Crotonoyl-CoA + H2O (R03026, EC 4.2.1.17). Catalysed by enoyl-CoA hydratase: C1N71_02260.
(27) (S)-3-Hydroxybutanoyl-CoA <=> Acetoacetyl-CoA. Reaction R01975. No gene is listed for this step.
(28) Acetoacetyl-CoA <=> Acetyl-CoA. 2 Acetyl-CoA <=> CoA + Acetoacetyl-CoA (R00238, EC 2.3.1.16, 2.3.1.9). Catalysed by acetyl-CoA C-acetyltransferase: C1N71_08885; acetyl-CoA acyltransferase: C1N71_07865, C1N71_10775.

[Reaction sequence 2 (genes listed for only part of it)]
(1) Acetyl-CoA => Malonyl-CoA. ATP + Acetyl-CoA + HCO3- <=> ADP + Orthophosphate + Malonyl-CoA (R00742, EC 6.4.1.2). Catalysed by acetyl-CoA/propionyl-CoA/long-chain acyl-CoA carboxylase, biotin carboxylase, biotin carboxyl carrier protein: C1N71_03575, C1N71_07405.
(2) Malonyl-CoA => Malonyl-[acyl-carrier protein]. Malonyl-CoA + Acyl-carrier protein <=> CoA + Malonyl-[acyl-carrier protein] (R01626, EC 2.3.1.39). Catalysed by [acyl-carrier-protein] S-malonyltransferase: C1N71_08205.
(3) From the substrate of step 1: Acetyl-CoA => Acetyl-[acyl-carrier protein]. Reaction R01624. No gene is listed for this step.
(4) Acetyl-[acyl-carrier protein] + Malonyl-[acyl-carrier protein] => Acetoacetyl-[acp]. Acetyl-[acyl-carrier protein] + Malonyl-[acyl-carrier protein] <=> Acetoacetyl-[acp] + CO2 + Acyl-carrier protein (R04355, EC 2.3.1.179). Catalysed by 3-oxoacyl-[acyl-carrier-protein] synthase II: C1N71_08220.
- Alternative to steps 3-4: Acetyl-CoA + Malonyl-[acyl-carrier protein] => Acetoacetyl-[acp]. Acetyl-CoA + Malonyl-[acyl-carrier protein] <=> Acetoacetyl-[acp] + CoA + CO2 (R10707, EC 2.3.1.180). Catalysed by 3-oxoacyl-[acyl-carrier-protein] synthase III: C1N71_08210.

[Further reactions]
- Acetoacetyl-[acp] => (3R)-3-Hydroxybutanoyl-[acyl-carrier protein]. (3R)-3-Hydroxybutanoyl-[acyl-carrier protein] + NADP+ <=> Acetoacetyl-[acp] + NADPH + H+ (R04533, EC 1.1.1.100). Catalysed by 3-oxoacyl-[acyl-carrier protein] reductase: C1N71_00470, C1N71_07175.
- Butyryl-[acp] + Malonyl-[acyl-carrier protein] => 3-Oxohexanoyl-[acp]. Butyryl-[acp] + Malonyl-[acyl-carrier protein] <=> 3-Oxohexanoyl-[acp] + CO2 + Acyl-carrier protein (R04952, EC 2.3.1.179). Catalysed by 3-oxoacyl-[acyl-carrier-protein] synthase II: C1N71_08220.
- 3-Oxohexanoyl-[acp] => (3R)-3-Hydroxyhexanoyl-[acyl-carrier protein]. (3R)-3-Hydroxyhexanoyl-[acyl-carrier protein] + NADP+ <=> 3-Oxohexanoyl-[acp] + NADPH + H+ (R04953, EC 1.1.1.100). Catalysed by 3-oxoacyl-[acyl-carrier protein] reductase: C1N71_00470, C1N71_07175.
- Hexanoyl-[acp] + Malonyl-[acyl-carrier protein] => 3-Oxooctanoyl-[acp]. Hexanoyl-[acp] + Malonyl-[acyl-carrier protein] <=> 3-Oxooctanoyl-[acp] + CO2 + Acyl-carrier protein (R04957, EC 2.3.1.179). Catalysed by 3-oxoacyl-[acyl-carrier-protein] synthase II: C1N71_08220.
- 3-Oxooctanoyl-[acp] => (3R)-3-Hydroxyoctanoyl-[acyl-carrier protein]. (3R)-3-Hydroxyoctanoyl-[acyl-carrier protein] + NADP+ <=> 3-Oxooctanoyl-[acp] + NADPH + H+ (R04536, EC 1.1.1.100). Catalysed by 3-oxoacyl-[acyl-carrier protein] reductase: C1N71_00470, C1N71_07175.
- Octanoyl-[acp] + Malonyl-[acyl-carrier protein] => 3-Oxodecanoyl-[acp]. Octanoyl-[acp] + Malonyl-[acyl-carrier protein] <=> 3-Oxodecanoyl-[acp] + CO2 + Acyl-carrier protein (R04960, EC 2.3.1.179). Catalysed by 3-oxoacyl-[acyl-carrier-protein] synthase II: C1N71_08220.
- 3-Oxodecanoyl-[acp] => (3R)-3-Hydroxydecanoyl-[acyl-carrier protein]. (3R)-3-Hydroxydecanoyl-[acyl-carrier protein] + NADP+ <=> 3-Oxodecanoyl-[acp] + NADPH (R04534, EC 1.1.1.100). Catalysed by 3-oxoacyl-[acyl-carrier protein] reductase: C1N71_00470, C1N71_07175.
- Decanoyl-[acp] + Malonyl-[acyl-carrier protein] => 3-Oxododecanoyl-[acp]. Decanoyl-[acp] + Malonyl-[acyl-carrier protein] <=> 3-Oxododecanoyl-[acp] + CO2 + Acyl-carrier protein (R04963, EC 2.3.1.179). Catalysed by 3-oxoacyl-[acyl-carrier-protein] synthase II: C1N71_08220.
- 3-Oxododecanoyl-[acp] => (3R)-3-Hydroxydodecanoyl-[acyl-carrier protein]. (3R)-3-Hydroxydodecanoyl-[acyl-carrier protein] + NADP+ <=> 3-Oxododecanoyl-[acp] + NADPH + H+ (R04964, EC 1.1.1.100). Catalysed by 3-oxoacyl-[acyl-carrier protein] reductase: C1N71_00470, C1N71_07175.
- Dodecanoyl-[acyl-carrier protein] + Malonyl-[acyl-carrier protein] => 3-Oxotetradecanoyl-[acp]. Dodecanoyl-[acyl-carrier protein] + Malonyl-[acyl-carrier protein] <=> 3-Oxotetradecanoyl-[acp] + CO2 + Acyl-carrier protein (R04726, EC 2.3.1.179). Catalysed by 3-oxoacyl-[acyl-carrier-protein] synthase II: C1N71_08220.
- 3-Oxotetradecanoyl-[acp] => (3R)-3-Hydroxytetradecanoyl-[acyl-carrier protein]. (3R)-3-Hydroxytetradecanoyl-[acyl-carrier protein] + NADP+ <=> 3-Oxotetradecanoyl-[acp] + NADPH + H+ (R04566, EC 1.1.1.100). Catalysed by 3-oxoacyl-[acyl-carrier protein] reductase: C1N71_00470, C1N71_07175.
- Tetradecanoyl-[acp] + Malonyl-[acyl-carrier protein] => 3-Oxohexadecanoyl-[acp]. Tetradecanoyl-[acp] + Malonyl-[acyl-carrier protein] <=> 3-Oxohexadecanoyl-[acp] + CO2 + Acyl-carrier protein (R04968, EC 2.3.1.179). Catalysed by 3-oxoacyl-[acyl-carrier-protein] synthase II: C1N71_08220.
- 3-Oxohexadecanoyl-[acp] => (3R)-3-Hydroxypalmitoyl-[acyl-carrier protein]. (3R)-3-Hydroxypalmitoyl-[acyl-carrier protein] + NADP+ <=> 3-Oxohexadecanoyl-[acp] + NADPH + H+ (R04543, EC 1.1.1.100). Catalysed by 3-oxoacyl-[acyl-carrier protein] reductase: C1N71_00470, C1N71_07175.
- (6Z,9Z,12Z,15Z,18Z,21Z)-Tetracosahexaenoyl-CoA => (2E,6Z,9Z,12Z,15Z,18Z,21Z)-Tetracosaheptaenoyl-CoA. (6Z,9Z,12Z,15Z,18Z,21Z)-Tetracosahexaenoyl-CoA + Oxygen <=> (2E,6Z,9Z,12Z,15Z,18Z,21Z)-Tetracosaheptaenoyl-CoA + Hydrogen peroxide (R07934, EC 1.3.3.6). Catalysed by acyl-CoA oxidase: C1N71_12605.
- (6Z,9Z,12Z,15Z,18Z)-Tetracosapentaenoyl-CoA => (2E,6Z,9Z,12Z,15Z,18Z)-Tetracosahexaenoyl-CoA. (6Z,9Z,12Z,15Z,18Z)-Tetracosapentaenoyl-CoA + Oxygen <=> (2E,6Z,9Z,12Z,15Z,18Z)-Tetracosahexaenoyl-CoA + Hydrogen peroxide (R07950, EC 1.3.3.6). Catalysed by acyl-CoA oxidase: C1N71_12605.
- Hexadecanoic acid => Palmitoyl-CoA. ATP + Hexadecanoic acid + CoA <=> AMP + Palmitoyl-CoA + Diphosphate (R01280, EC 6.2.1.3). Catalysed by long-chain-fatty-acid---CoA ligase: C1N71_08820.
- Hexadecanoyl-[acp] => 3-Oxostearoyl-[acp]. Hexadecanoyl-[acp] + Malonyl-[acyl-carrier protein] <=> 3-Oxostearoyl-[acp] + Acyl-carrier protein + CO2 (R07762, EC 2.3.1.179). Catalysed by 3-oxoacyl-[acyl-carrier-protein] synthase II: C1N71_08220.
- 3-Oxostearoyl-[acp] => (3R)-3-Hydroxyoctadecanoyl-[acyl-carrier protein]. 3-Oxostearoyl-[acp] + NADPH + H+ <=> (3R)-3-Hydroxyoctadecanoyl-[acyl-carrier protein] + NADP+ (R07763, EC 1.1.1.100). Catalysed by 3-oxoacyl-[acyl-carrier protein] reductase: C1N71_00470, C1N71_07175.

This pathway is Fatty acid metabolism - Agrococcus sp. SGAir0287.
KEGG pathway agg01212
Class: Pathway map

[Modules complete in this genome]
- beta-Oxidation, acyl-CoA synthesis (M00086)
